One subsystem of P3_E10 (Mvgnu/glyclact), a genome-scale metabolic model of an organism or community that the file does not name: 13 reactions and 24 genes.
The model file names no subsystems; reactions are grouped by the subsystem or pathway that their identifiers have in BiGG, VMH, KEGG or MetaCyc, so a group may be only a fragment of its pathway.

- 2-Dehydro-3-deoxy-D-gluconate 6-phosphate => Glyceraldehyde 3-phosphate + Pyruvate in the cytosol. 2-dehydro-3-deoxy-phosphogluconate aldolase (EC 4.1.2.14, 4.1.2.55), encoded by CIOKGNMK_04011. Rhea 17089, 17090; KEGG R05605; MetaNetX MNXR97897.
- Glyceraldehyde 3-phosphate + Sedoheptulose 7-phosphate <=> D-Erythrose 4-phosphate + D-Fructose 6-phosphate in the cytosol. Transaldolase (EC 2.2.1.2), encoded by CIOKGNMK_02565 or CIOKGNMK_04255. Rhea 17053, 17054; KEGG R01827; MetaNetX MNXR104715.
- Sedoheptulose 1,7-bisphosphate <=> Dihydroxyacetone phosphate + D-Erythrose 4-phosphate in the cytosol. Sedoheptulose 1,7-bisphosphate D-glyceraldehyde-3-phosphate-lyase (EC 4.1.2.13), encoded by CIOKGNMK_00771 or CIOKGNMK_03212 or CIOKGNMK_04070 or CIOKGNMK_04572. Rhea 30167, 30168; KEGG R01829; MetaNetX MNXR99461.
- D-Erythrose 4-phosphate + D-Xylulose 5-phosphate <=> D-Fructose 6-phosphate + Glyceraldehyde 3-phosphate in the cytosol. Transketolase (EC 2.2.1.1), encoded by CIOKGNMK_01539 or CIOKGNMK_04256 or CIOKGNMK_04575 or (CIOKGNMK_01538 and CIOKGNMK_01539). Rhea 27626, 27627; KEGG R01830; MetaNetX MNXR104869.
- Alpha-D-Ribose 5-phosphate + D-Xylulose 5-phosphate <=> Glyceraldehyde 3-phosphate + Sedoheptulose 7-phosphate in the cytosol. Transketolase (EC 2.2.1.1), encoded by CIOKGNMK_01539 or CIOKGNMK_04256 or CIOKGNMK_04575 or (CIOKGNMK_01538 and CIOKGNMK_01539). MetaNetX MNXR104868.
- ATP + Sedoheptulose 7-phosphate => ADP + H+ + Sedoheptulose 1,7-bisphosphate in the cytosol. Phosphofructokinase (s7p) (EC 2.7.1.11), encoded by CIOKGNMK_00768 or CIOKGNMK_03518. Rhea 31443, 31444; KEGG R01843; MetaNetX MNXR102510.
- H2O + Sedoheptulose 1,7-bisphosphate => Phosphate + Sedoheptulose 7-phosphate in the cytosol. Sedoheptulose-bisphosphatase (EC 3.1.3.11, 3.1.3.37), no gene assigned. Rhea 17461, 17462; KEGG R01845; MetaNetX MNXR104279.
- D-Glucose 6-phosphate + NADP+ <=> 6-phospho-D-glucono-1,5-lactone + H+ + NADPH in the cytosol. Glucose 6-phosphate dehydrogenase (EC 1.1.1.363, 1.1.1.49), encoded by CIOKGNMK_04012. Rhea 15841, 15842; KEGG R00835; MetaNetX MNXR99907.
- 6-phospho-D-glucono-1,5-lactone + H2O => 6-Phospho-D-gluconate + H+ in the cytosol. 6-phosphogluconolactonase (EC 3.1.1.31), encoded by CIOKGNMK_00091 or CIOKGNMK_00589 or CIOKGNMK_01156. Rhea 12556, 12557; KEGG R02035; MetaNetX MNXR102539.
- 6-Phospho-D-gluconate + NADP+ => CO2 + NADPH + D-Ribulose 5-phosphate in the cytosol. Phosphogluconate dehydrogenase (EC 1.1.1.351, 1.1.1.44), encoded by CIOKGNMK_01589 or CIOKGNMK_01640 or CIOKGNMK_01665. Rhea 10116, 10117; KEGG R01528; MetaNetX MNXR100389.
- D-Ribulose 5-phosphate <=> D-Xylulose 5-phosphate in the cytosol. Ribulose 5-phosphate 3-epimerase (EC 5.1.3.1), encoded by CIOKGNMK_03784. Rhea 13677, 13678; KEGG R01529; MetaNetX MNXR104083.
- Phosphate + D-Xylulose 5-phosphate => Acetyl phosphate + Glyceraldehyde 3-phosphate + H2O in the cytosol. Phosphoketolase (xylulose-5-phosphate utilizing), no gene assigned.
- Alpha-D-Ribose 5-phosphate <=> D-Ribulose 5-phosphate in the cytosol. Ribose-5-phosphate isomerase (EC 5.3.1.6), encoded by CIOKGNMK_00781 or CIOKGNMK_00828 or CIOKGNMK_04216. MetaNetX MNXR104084.

Genes: CIOKGNMK_04011, CIOKGNMK_00771, CIOKGNMK_03212, CIOKGNMK_04070, CIOKGNMK_04572, CIOKGNMK_04012, CIOKGNMK_01589, CIOKGNMK_01640, CIOKGNMK_01665, CIOKGNMK_00768, CIOKGNMK_03518, CIOKGNMK_00091, CIOKGNMK_00589, CIOKGNMK_01156, CIOKGNMK_03784, CIOKGNMK_00781, CIOKGNMK_00828, CIOKGNMK_04216, CIOKGNMK_02565, CIOKGNMK_04255, CIOKGNMK_01539, CIOKGNMK_04256, CIOKGNMK_04575, CIOKGNMK_01538

Subsystem: Pentose phosphate pathway